Heavy Metal Tolerance in an organism or community that the file does not name
Subsystem of SRR9219868.asm1 (Gibbons-Lab/2021_microbiome_course_data), a genome-scale metabolic model of an organism or community that the file does not name. It holds 6 reactions and 3 genes.
The model file names no subsystems; reactions are grouped by the subsystem or pathway that their identifiers have in BiGG, VMH, KEGG or MetaCyc, so a group may be only a fragment of its pathway.

1. Arsenite transporter via proton antiport  periplasm (ASO3t2pp)
   Arsenite [cytosol] + H+ [periplasm] → Arsenite [periplasm] + H+ [cytosol]
   Genes: k141_195_178

2. Cadmium  Cd2  transport out via proton antiport  cytosolexternal (CD2t5)
   Cadmium [cytosol] + H+ [periplasm] → Cadmium [extracellular space] + H+ [cytosol]
   Genes: k141_77_16

3. Cadmium  Cd2  transport out via proton antiport  periplasmexternal (CD2t6)
   Cadmium [periplasm] + H+ [periplasm] → Cadmium [extracellular space] + H+ [cytosol]
   Genes: k141_77_16

4. Copper  Cu2  transport out via proton antiport  periplasm (CU2t4pp)
   Copper [cytosol] + H+ [periplasm] + Potassium [periplasm] → Copper [periplasm] + H+ [cytosol] + Potassium [cytosol]
   Genes: k141_139_130

5. Zinc  Zn2  transport out via proton antiport  cytosolexternal (ZN2t5)
   H+ [periplasm] + Zinc [cytosol] → H+ [cytosol] + Zinc [extracellular space]
   Genes: k141_77_16

6. Zinc  Zn2  transport out via proton antiport  periplasmexternal (ZN2t6)
   H+ [periplasm] + Zinc [periplasm] → H+ [cytosol] + Zinc [extracellular space]
   Genes: k141_77_16

Genes: k141_195_178, k141_77_16, k141_139_130